Organism: Homo sapiens
Category: Metabolic

Description
A triglyceride (TG, triacylglycerol, TAG, or triacylglyceride) is an ester derived from glycerol and three fatty acids. Triglycerides are the main constituents of body fat in humans and other animals, as well as vegetable fat. They are also present in the blood to enable the bidirectional transference of adipose fat and blood glucose from the liver, and are a major component of human skin oils. (Wikipedia) De novo biosynthesis of triglycerides is also known as the phosphatidic acid pathway, and it is mainly associated with the liver and adipose tissue. All membrane-localized enzymes are coloured dark green in the image. First, dihydroxyacetone phosphate (or glycerone phosphate) from glycolysis is used by the cytosolic enzyme glycerol-3-phosphate dehydrogenase [NAD(+)] to synthesize sn-glycerol 3-phosphate. Second, the mitochondrial outer membrane enzyme glycerol-3-phosphate acyltransferase esterifies an acyl-group to the sn-1 position of sn-glycerol 3-phosphate to form 1-acyl-sn-glycerol 3-phosphate (lysophosphatidic acid or LPA). The next three steps are localized to the endoplasmic reticulum membrane. The enzyme 1-acyl-sn-glycerol-3-phosphate acyltransferase converts LPA into phosphatidic acid (1,2-diacyl-sn-glycerol 3-phosphate) by esterifying an acyl-group to the sn-2 position of the glycerol backbone. Next, magnesium-dependent phosphatidate phosphatase catalyzes the conversion of phosphatidic acid into diacylglycerol. Last, the enzyme diacylglycerol O-acyltransferase synthesizes triacylglycerol from diacylglycerol and a fatty acyl-CoA.

Reactions
1. NADH + Dihydroxyacetone phosphate + Hydrogen Ion => NAD + Glycerol 3-phosphate; enzyme: Glycerol-3-phosphate dehydrogenase [NAD(+)], cytoplasmic (GPD1)
2. Eicosanoyl-CoA + Glycerol 3-phosphate => Coenzyme A + LPA(20:0/0:0); enzyme: Glycerol-3-phosphate acyltransferase 1, mitochondrial (GPAM)
3. LPA(20:0/0:0) + Docosanoyl-CoA => Coenzyme A + PA(20:0/22:0); enzyme: 1-acyl-sn-glycerol-3-phosphate acyltransferase alpha (AGPAT1)
4. Water + PA(20:0/22:0) => Phosphate + DG(20:0/22:0/0:0); enzyme: Phosphatidate phosphatase LPIN1 (LPIN1)
5. Isooctadecanoyl-CoA + DG(20:0/22:0/0:0) => Coenzyme A + TG(20:0/22:0/i-18:0); enzyme: Diacylglycerol O-acyltransferase 1 (DGAT1)

Linked pathways
Glycolysis via Dihydroxyacetone phosphate

Proteins
Glycerol-3-phosphate acyltransferase 1, mitochondrial (GPAM, Q9HCL2); Glycerol-3-phosphate dehydrogenase [NAD(+)], cytoplasmic (GPD1, P21695); 1-acyl-sn-glycerol-3-phosphate acyltransferase alpha (AGPAT1, Q99943); Diacylglycerol O-acyltransferase 1 (DGAT1, O75907); Phosphatidate phosphatase LPIN1 (LPIN1, Q14693)

Metabolites
Coenzyme A; DG(20:0/22:0/0:0); Dihydroxyacetone phosphate; Docosanoyl-CoA; Eicosanoyl-CoA; Glycerol 3-phosphate; Hydrogen Ion; Isooctadecanoyl-CoA; LPA(20:0/0:0); NAD; NADH; PA(20:0/22:0); Phosphate; TG(20:0/22:0/i-18:0); Water

References
PMID 18238778, PMID 21873652, PMID 16214399, PMID 8944226, PMID 24549054, PMID 7772607, PMID 14702039, PMID 17974005

Pathway: De Novo Triacylglycerol Biosynthesis TG(20:0/22:0/i-18:0) (SMP0033886, PW034788)